model_aferrooxidans_tese (ruirnunes/MicrobialCommunity): Monobactam biosynthesis
Organism: an organism or community that the file does not name
5 reactions and 4 genes.

reaction | equation | compartment | EC | gene rule | PMID
R00529__cytop: ATP + Sulfate <=> Diphosphate + Adenylyl sulfate | ATP + Sulfate <=> Diphosphate + Adenylyl sulfate | cytoplasmic | 2.7.7.4 | Afer_0396 | -
R10147__cytop: L-Aspartate 4-semialdehyde + Pyruvate => (2S,4S)-4-Hydroxy-2,3,4,5-tetrahydrodipicolinate + H2O | L-Aspartate 4-semialdehyde + Pyruvate => (2S,4S)-4-Hydroxy-2,3,4,5-tetrahydrodipicolinate + H2O | cytoplasmic | 4.3.3.7 | Afer_0646 | -
R04199__cytop: (2S,4S)-4-Hydroxy-2,3,4,5-tetrahydrodipicolinate + NADPH + H+ => 2,3,4,5-Tetrahydrodipicolinate + NADP+ + H2O | (2S,4S)-4-Hydroxy-2,3,4,5-tetrahydrodipicolinate + NADPH + H+ => NADP+ + 2,3,4,5-Tetrahydrodipicolinate + H2O | cytoplasmic | 1.17.1.8 | Afer_0645 | -
R04198__cytop: (2S,4S)-4-Hydroxy-2,3,4,5-tetrahydrodipicolinate + NADH + H+ => 2,3,4,5-Tetrahydrodipicolinate + NAD+ + H2O | (2S,4S)-4-Hydroxy-2,3,4,5-tetrahydrodipicolinate + NADH + H+ => 2,3,4,5-Tetrahydrodipicolinate + NAD+ + H2O | cytoplasmic | 1.17.1.8 | Afer_0645 | -
R00480__cytop: ATP + L-Aspartate => ADP + 4-Phospho-L-aspartate | L-Aspartate + ATP => ADP + 4-Phospho-L-aspartate | cytoplasmic | 2.7.2.4 | Afer_0111 | -

Genes: Afer_0396, Afer_0645, Afer_0646, Afer_0111